Pyrimidine metabolism in Levilactobacillus brevis
Subsystem of Lactobacillus brevis strain SF9B (Tjmoutinho/Lactobacillus), a genome-scale metabolic model of Levilactobacillus brevis. It holds 49 reactions and 35 genes.
The model file names no subsystems; reactions are grouped by the subsystem or pathway that their identifiers have in BiGG, VMH, KEGG or MetaCyc, so a group may be only a fragment of its pathway.

reaction | equation | compartment | EC | gene rule | PMID
ATP:CMP phosphotransferase | ATP + CMP + H+ ⇌ ADP + CDP | cytosol | 2.7.4.14, 2.7.4.25 | 1580_._169_._peg_._1010 | -
2'-Deoxycytidine diphosphate:oxidized-thioredoxin 2'-oxidoreductase | CDP + trdrd → H2O + dCDP + trdox | cytosol | 1.17.4.1 | 1580_._169_._peg_._1124 and 1580_._169_._peg_._1125 and 1580_._169_._peg_._1611 | -
ATP:dCDP phosphotransferase | ATP + dCDP ⇌ ADP + dCTP | cytosol | 2.7.4.6 | 1580_._169_._peg_._2225 | -
dCTP aminohydrolase (dUMP-forming) | 2 H2O + dCTP ⇌ PPi + NH3 + H+ + dUMP | cytosol | 3.5.4.30 | 1580_._169_._peg_._2471 | -
ATP:deoxyuridine 5'-phosphotransferase | ATP + Deoxyuridine ⇌ ADP + H+ + dUMP | cytosol | 2.7.1.21 | 1580_._169_._peg_._350 | -
ATP:dUMP phosphotransferase | ATP + H+ + dUMP ⇌ ADP + dUDP | cytosol | 2.7.4.4, 2.7.4.9 | 1580_._169_._peg_._1442 | -
ATP:dUDP phosphotransferase | ATP + dUDP ⇌ ADP + dUTP | cytosol | 2.7.4.6 | 1580_._169_._peg_._2225 | -
dUTP nucleotidohydrolase | H2O + dUTP → PPi + 2 H+ + dUMP | cytosol | 3.6.1.19, 3.6.1.23 | 1580_._169_._peg_._1587 | -
2'-Deoxyuridine 5'-monophosphate phosphohydrolase | H2O + dUMP → Phosphate + Deoxyuridine | cytosol | 3.1.3.5 | 1580_._169_._peg_._252 | -
deoxyuridine:orthophosphate 2-deoxy-D-ribosyltransferase | Phosphate + Deoxyuridine ⇌ Uracil + deoxyribose-1-phosphate | cytosol | 2.4.2.1, 2.4.2.23, 2.4.2.3 | 1580_._169_._peg_._551 or 1580_._169_._peg_._549 | -
uracil hydro-lyase (adding D-ribose 5-phosphate;pseudouridine-5'-phosphate-forming) | Uracil + ribose-5-phosphate → H2O + Pseudouridine 5'-phosphate | cytosol | 3.2.-.-, 4.2.1.70 | (1580_._169_._peg_._1714 or 1580_._169_._peg_._1862) and 1580_._169_._peg_._954 | -
UMP:diphosphate phospho-alpha-D-ribosyltransferase | Uracil + PRPP → PPi + H+ + UMP | cytosol | 2.4.2.9 | 1580_._169_._peg_._345 and 1580_._169_._peg_._955 | -
Uridine 5'-monophosphate phosphohydrolase | H2O + UMP → Phosphate + Uridine | cytosol | 3.1.3.5 | 1580_._169_._peg_._252 | -
Uridine:phosphate alpha-D-ribosyltransferase | Phosphate + Uridine ⇌ Uracil + Ribose 1-phosphate | cytosol | 2.4.2.2, 2.4.2.3 | 1580_._169_._peg_._549 | -
Cytidine:orthophosphate alpha-D-ribosyltransferase | Phosphate + Cytidine ⇌ Cytosine + Ribose 1-phosphate | cytosol | 2.4.2.2 | 1580_._169_._peg_._549 | -
Cytosine aminohydrolase | H2O + H+ + Cytosine → NH3 + Uracil | cytosol | 3.5.4.1 | 1580_._169_._peg_._230 | -
GTP:uridine 5'-phosphotransferase | GTP + Uridine ⇌ GDP + H+ + UMP | cytosol | 2.7.1.48 | 1580_._169_._peg_._1811 | -
ATP:UMP phosphotransferase | ATP + H+ + UMP ⇌ ADP + UDP | cytosol | 2.7.4.14, 2.7.4.22, 2.7.4.4 | 1580_._169_._peg_._615 or 1580_._169_._peg_._1442 | -
ATP:uridine 5'-phosphotransferase | ATP + Uridine ⇌ ADP + H+ + UMP | cytosol | 2.7.1.48 | 1580_._169_._peg_._1811 | -
ITP:uridine 5'-phosphotransferase | ITP + Uridine ⇌ H+ + IDP + UMP | cytosol | 2.7.1.48 | 1580_._169_._peg_._1811 | -
ITP:cytidine 5'-phosphotransferase | ITP + Cytidine ⇌ CMP + H+ + IDP | cytosol | 2.7.1.48 | 1580_._169_._peg_._1010 | -
5,10-Methylenetetrahydrofolate:dUMP C-methyltransferase | 5-10-Methylenetetrahydrofolate + dUMP → dTMP + Dihydrofolate | cytosol | 2.1.1.45 | 1580_._169_._peg_._1001 | -
Thymidylate 5'-phosphohydrolase | H2O + dTMP → Phosphate + Thymidine | cytosol | 3.1.3.35, 3.1.3.5 | 1580_._169_._peg_._252 | -
ATP:thymidine 5'-phosphotransferase | ATP + Thymidine ⇌ ADP + H+ + dTMP | cytosol | 2.7.1.21 | 1580_._169_._peg_._350 | -
ATP:dTMP phosphotransferase | ATP + H+ + dTMP ⇌ ADP + dTDP | cytosol | 2.7.4.12, 2.7.4.13, 2.7.4.9 | 1580_._169_._peg_._1116 | -
ATP:dTDP phosphotransferase | ATP + dTDP ⇌ ADP + TTP | cytosol | 2.7.4.6 | 1580_._169_._peg_._2225 | -
ATP:dCMP phosphotransferase | ATP + H+ + dCMP ⇌ ADP + dCDP | cytosol | 2.7.4.14, 2.7.4.25 | 1580_._169_._peg_._1010 | -
NADPH:oxidized-thioredoxin oxidoreductase | NADPH + H+ + trdox ⇌ NADP + trdrd | cytosol | 1.6.4.5, 1.8.1.9 | 1580_._169_._peg_._2076 or 1580_._169_._peg_._2324 or 1580_._169_._peg_._880 | -
2'-Deoxyuridine 5'-diphosphate:oxidized-thioredoxin 2'-oxidoreductase | UDP + trdrd → H2O + dUDP + trdox | cytosol | 1.17.4.1 | 1580_._169_._peg_._1124 and 1580_._169_._peg_._1125 and 1580_._169_._peg_._1611 | -
ATP:CDP phosphotransferase | ATP + CDP ⇌ ADP + CTP | cytosol | 2.7.4.6 | 1580_._169_._peg_._2225 | -
UTP:ammonia ligase(ADP-forming) | ATP + NH3 + UTP ⇌ ADP + Phosphate + CTP + 2 H+ | cytosol | 6.3.4.2 | 1580_._169_._peg_._51 | -
2'-Deoxycytidine 5'-monophosphate phosphohydrolase | H2O + dCMP → Phosphate + Deoxycytidine | cytosol | 3.1.3.-, 3.1.3.5 | 1580_._169_._peg_._252 | -
Deoxycytidine aminohydrolase | H2O + H+ + Deoxycytidine → NH3 + Deoxyuridine | cytosol | 3.5.4.14, 3.5.4.5 | 1580_._169_._peg_._2471 or 1580_._169_._peg_._1783 | -
dCMP aminohydrolase | H2O + H+ + dCMP → NH3 + dUMP | cytosol | 3.5.4.12 | 1580_._169_._peg_._2197 | -
Orotidine-5'-phosphate:diphosphate phospho-alpha-D-ribosyl-transferase | PRPP + Orotate → PPi + H+ + Orotidylic acid | cytosol | 2.4.2.10 | 1580_._169_._peg_._1043 | -
orotidine-5'-phosphate carboxy-lyase (UMP-forming) | H+ + Orotidylic acid → CO2 + UMP | cytosol | 4.1.1.23 | 1580_._169_._peg_._1044 | -
2',3'-Cyclic CMP 3'-nucleotidohydrolase | H2O + 2',3'-Cyclic CMP → H+ + 3'-CMP | cytosol | 3.1.4.16 | 1580_._169_._peg_._753 | -
Cytidine-5'-monophosphate phosphohydrolase | H2O + CMP → Phosphate + Cytidine | cytosol | 3.1.3.5, 3.1.3.91 | 1580_._169_._peg_._252 | -
GTP:cytidine 5'-phosphotransferase | GTP + Cytidine ⇌ GDP + CMP + H+ | cytosol | 2.7.1.-, 2.7.1.48 | 1580_._169_._peg_._1811 | -
ATP:cytidine 5'-phosphotransferase | ATP + Cytidine ⇌ ADP + CMP + H+ | cytosol | 2.7.1.-, 2.7.1.213, 2.7.1.48 | 1580_._169_._peg_._1811 | -
UTP:cytidine 5'-phosphotransferase | UTP + Cytidine ⇌ UDP + CMP + H+ | cytosol | 2.7.1.48 | 1580_._169_._peg_._1811 | -
Cytidine aminohydrolase | H2O + H+ + Cytidine → NH3 + Uridine | cytosol | 3.5.4.5 | 1580_._169_._peg_._2471 or 1580_._169_._peg_._1783 | -
2',3'-Cyclic UMP 3'-nucleotidohydrolase | H2O + 2',3'-Cyclic UMP → H+ + 3'-UMP | cytosol | 3.1.4.16 | 1580_._169_._peg_._753 | -
5-Methylcytosine aminohydrolase | H2O + H+ + 5-Methylcytosine → NH3 + Thymine | cytosol | 3.5.4.1 | 1580_._169_._peg_._230 | -
P1,P4-bis(5'-uridyl)-tetraphosphate uridylohydrolase | H2O + UppppU → UTP + H+ + UMP | cytosol | 3.6.1.17 | 1580_._169_._peg_._941 | -
UTP:L-glutamine amido-ligase (ADP-forming) | H2O + ATP + L-Glutamine + UTP → ADP + Phosphate + L-Glutamate + CTP + 2 H+ | cytosol | 6.3.4.2 | 1580_._169_._peg_._51 | -
ATP:UDP phosphotransferase | ATP + UDP ⇌ ADP + UTP | cytosol | 2.7.4.6 | 1580_._169_._peg_._2225 | -
hydrogen-carbonate:L-glutamine amido-ligase (ADP-forming, carbamate-phosphorylating) | H2O + 2 ATP + L-Glutamine + H2CO3 → 2 ADP + Phosphate + L-Glutamate + 2 H+ + Carbamoylphosphate | cytosol | 6.3.5.5 | 1580_._169_._peg_._956 and 1580_._169_._peg_._957 | -
Carbamoyl-phosphate:L-aspartate carbamoyltransferase | L-Aspartate + Carbamoylphosphate → Phosphate + H+ + N-Carbamoyl-L-aspartate | cytosol | 2.1.3.2 | 1580_._169_._peg_._1023 | -

Genes: 1580_._169_._peg_._1010, 1580_._169_._peg_._2225, 1580_._169_._peg_._252, 1580_._169_._peg_._1044, 1580_._169_._peg_._230, 1580_._169_._peg_._2197, 1580_._169_._peg_._1043, 1580_._169_._peg_._1811, 1580_._169_._peg_._753, 1580_._169_._peg_._350, 1580_._169_._peg_._1714, 1580_._169_._peg_._1862, 1580_._169_._peg_._954, 1580_._169_._peg_._345, 1580_._169_._peg_._955, 1580_._169_._peg_._51, 1580_._169_._peg_._1023, 1580_._169_._peg_._941, 1580_._169_._peg_._956, 1580_._169_._peg_._957, 1580_._169_._peg_._2471, 1580_._169_._peg_._549, 1580_._169_._peg_._1442, 1580_._169_._peg_._1783, 1580_._169_._peg_._1124, 1580_._169_._peg_._1125, 1580_._169_._peg_._1611, 1580_._169_._peg_._615, 1580_._169_._peg_._551, 1580_._169_._peg_._1587, 1580_._169_._peg_._1116, 1580_._169_._peg_._2076, 1580_._169_._peg_._2324, 1580_._169_._peg_._880, 1580_._169_._peg_._1001